One subsystem of Path2Models BMID000000140839, a genome-scale metabolic model of Shewanella piezotolerans (strain WP3 / JCM 13877): 16 reactions and 14 genes.
The model assigns no subsystems; reactions are grouped by the KEGG pathway of their KEGG reaction, so a group may be only a fragment of its pathway. Arrows are two-way because the pipeline did not curate directions.

1. (S)-3-Hydroxybutanoyl-CoA hydro-lyase, EC 4.2.1.-, 4.2.1.116, 4.2.1.17, 4.2.1.55
   H2O + crotonoyl-CoA(4-) <-> (S)-3-hydroxybutanoyl-CoA(4-)  (intracellular)
   Genes: swp_0035 or swp_3139 or MetaCyc_GH6V_547_MONOMER

2. (S)-3-Hydroxybutanoyl-CoA:NAD+ oxidoreductase, EC 1.1.1.157, 1.1.1.211, 1.1.1.35
   H(+) + NADH(2-) + acetoacetyl-CoA(4-) <-> (S)-3-hydroxybutanoyl-CoA(4-) + NAD(+)  (intracellular)
   Genes: swp_0035 or swp_3139

3. 2-oxoadipate dehydrogenase complex, EC 1.2.1.52, 1.2.4.2, 1.8.1.4, 2.3.1.61
   CoA + 2-oxoadipate(2-) + NAD(+) <-> NADH(2-) + CO(2) + glutaryl-CoA(5-)  (intracellular)
   Genes: swp_2949

4. 3-(indol-3-yl)pyruvate carboxy-lyase [(2-indol-3-yl)acetaldehyde-forming], EC 4.1.1.43, 4.1.1.74
   H(+) + 3-(indol-3-yl)pyruvate <-> CO(2) + indole-3-acetaldehyde  (intracellular)
   Genes: swp_0601

5. Indole-3-acetaldehyde:NAD+ oxidoreductase, EC 1.2.1.3
   H2O + indole-3-acetaldehyde + NAD(+) <-> 2 H(+) + NADH(2-) + indole-3-acetate  (intracellular)
   Genes: swp_0216 or MetaCyc_GH6V_1015_MONOMER or MetaCyc_GH6V_1922_MONOMER or MetaCyc_GH6V_4057_MONOMER

6. 3-Indoleacetonitrile aminohydrolase, EC 3.5.5.1
   H(+) + indole-3-acetonitrile + 2 H2O <-> H(+) + NH4(+) + indole-3-acetate  (intracellular)
   Genes: MetaCyc_GH6V_499_MONOMER

7. 5-Hydroxyindoleacetaldehyde:NAD+ oxidoreductase, EC 1.2.1.3
   2 H(+) + NADH(2-) + (5-hydroxyindol-3-yl)acetate <-> (5-hydroxyindol-3-yl)acetaldehyde + H2O + NAD(+)  (intracellular)
   Genes: swp_0216 or MetaCyc_GH6V_1015_MONOMER or MetaCyc_GH6V_1922_MONOMER or MetaCyc_GH6V_4057_MONOMER

8. 5-hydroxyindoleacetaldehyde:oxygen oxidoreductase, EC 1.2.3.1
   H(+) + (5-hydroxyindol-3-yl)acetate + hydrogen peroxide <-> (5-hydroxyindol-3-yl)acetaldehyde + H2O + dioxygen  (intracellular)
   Genes: swp_0216

9. R02670, EC 1.11.1.21, 1.11.1.6
   2 H(+) + 2 hydrogen peroxide + 2 superoxide + Cinnavalininate <-> 2 3-hydroxyanthranilate + 4 dioxygen  (intracellular)
   Genes: swp_4429

10. 3-Hydroxy-L-kynurenine hydrolase, EC 3.7.1.3
   H2O + 3-hydroxy-L-kynurenine zwitterion <-> H(+) + L-alanine zwitterion + 3-hydroxyanthranilate  (intracellular)
   Genes: MetaCyc_GH6V_260_MONOMER

11. 3-Hydroxyanthranilate:oxygen 3,4-oxidoreductase (decyclizing), EC 1.13.11.6
   H(+) + cis,cis-2-amino-3-(3-oxoprop-1-enyl)but-2-enedioate <-> 3-hydroxyanthranilate + dioxygen  (intracellular)

12. L-Kynurenine,NADPH:oxygen oxidoreductase (3-hydroxylating), EC 1.14.13.9
   H2O + NADP(+) + 3-hydroxy-L-kynurenine zwitterion <-> H(+) + L-kynurenine zwitterion + dioxygen + NADPH  (intracellular)

13. L-Kynurenine hydrolase, EC 3.7.1.3
   H2O + L-kynurenine zwitterion <-> H(+) + anthranilate + L-alanine zwitterion  (intracellular)
   Genes: MetaCyc_GH6V_260_MONOMER

14. indole-3-ethanol:NADP+ oxidoreductase, EC 1.1.1.-, 1.1.1.191, 1.1.1.2
   H(+) + indole-3-acetaldehyde + NADPH <-> tryptophol + NADP(+)  (intracellular)
   Genes: MetaCyc_GH6V_255_MONOMER

15. Acetyl-CoA:acetyl-CoA C-acetyltransferase, EC 2.3.1.16, 2.3.1.9
   CoA + acetoacetyl-CoA(4-) <-> 2 acetyl-CoA(4-)  (intracellular)
   Genes: swp_3387

16. R04293
   H2O + quinolinate(2-) <-> cis,cis-2-amino-3-(3-oxoprop-1-enyl)but-2-enedioate  (intracellular)

Subsystem: Tryptophan metabolism